Arginine and proline metabolism in Streptococcus agalactiae str Gottschalk 2864
Subsystem of AGORA2 Streptococcus agalactiae str Gottschalk 2864, a genome-scale metabolic model of Streptococcus agalactiae str Gottschalk 2864, version 2.01. It holds 18 reactions and 28 genes.

reaction | equation | compartment | EC | gene rule | PMID
1P4H2CBXLAH: 1-Pyrroline-4-hydroxy-2-carboxylate aminohydrolase (decyclizing) | 1-Pyrroline-4-hydroxy-2-carboxylate + H2O + H+ ⇌ 2,5-Dioxopentanoate + Ammonium | cytosol | 3.5.4.22 | SAG0212_RS111920 | -
5DOAN: 5-deoxyadenosine nuclosidase | 5-Deoxyadenosine + H2O → 5-deoxyribose + Adenine | cytosol | - | - | -
ADMDC: Adenosylmethionine Decarboxylase | S-Adenosyl-L-methionine + H+ → S-Adenosylmethioninamine + CO2 | cytosol | 4.1.1.50 | - | -
ARGAMDTR: L-Arginine:glycine amidinotransferase | 4-Aminobutanoate + L-arginine ⇌ 4-Guanidinobutanoate + Ornithine | cytosol | - | SAG0212_RS120010 or SAG0212_RS114235 or SAG0212_RS119925 or fsa [WP_000873297.1] | -
ORNTA: ornithine transaminase | 2-Oxoglutarate + Ornithine → L-Glutamate 5-semialdehyde + L-glutamate | cytosol | 2.6.1.13 | - | -
GLU5K: glutamate 5-kinase | ATP + L-glutamate → ADP + L-Glutamate 5-phosphate | cytosol | 2.7.2.11 | 1105239.3.258.peg | -
ARGDA: Arginine deiminase | L-arginine + H2O → L-citrulline + Ammonium | cytosol | 3.5.3.6 | (SAG0212_RS119070 or WP_000194844.1) or (SAG0212_RS119070 or WP_000194844.1) | -
CBMKr: Carbamate kinase | ATP + CO2 + Ammonium ⇌ ADP + Carbamoyl phosphate + 2 H+ | cytosol | 2.7.2.2 | SAG0212_RS119345 or WP_001074358.1 or SAG0212_RS119055 or arcC [WP_000237847.1] | -
ACOCT: N-acetylornithine carbamoyltransferase | N(2)-acetyl-L-ornithine + Carbamoyl phosphate → N-Acetyl-L-citrulline + phosphate | cytosol | 2.1.3.9 | QOR44_RS01290 [WP_001203821.1] or SAG0212_RS119665 or QOR44_RS01285 [WP_000203489.1] or tkt [WP_000141866.1] or WP_000141743.1 or SAG0212_RS114230 | -
CRTNIH: Creatinine iminohydrolase | creatinine + H2O + H+ ⇌ N-Methylhydantoin + Ammonium | cytosol | - | SAG0212_RS111910 | -
EHGLAT: L-Erythro-4-Hydroxyglutamate:2-Oxoglutarate Aminotransferase | 2-Oxoglutarate + erythro-4-hydroxy-L-glutamate(1-) → 4-hydroxy-2-oxoglutarate(2-) + L-glutamate | cytosol | 2.6.1.1 | SAG0212_RS116920 or QOR44_RS02875 [WP_000221826.1] | -
DDPGA: 2-dehydro-3-deoxy-phosphogluconate aldolase | 4-hydroxy-2-oxoglutarate(2-) ⇌ glyoxylate + Pyruvate | cytosol | 4.1.2.14 | ((SAG0212_RS111465 or SAG0212_RS112145) and (SAG0212_RS112145 or SAG0212_RS111465)) or (SAG0212_RS112145 or SAG0212_RS111465) | -
GGGABADr: gamma-glutamyl-gamma aminobutyric acid dehydrogenase | gamma-glutamyl-gamma-butyraldehyde + H2O + NADP+ ⇌ gamma-glutamyl-gamma aminobutyric acid + 2 H+ + NADPH | cytosol | 1.2.1.- | WP_000542448.1 or SAG0212_RS115995 | -
GGGABARr: Gamma-glutamyl-gamma aminobutyric acid dehydrogenase, NAD | gamma-glutamyl-gamma-butyraldehyde + H2O + NAD+ ⇌ gamma-glutamyl-gamma aminobutyric acid + 2 H+ + NADH | cytosol | 1.2.1.- | WP_000542448.1 or SAG0212_RS115995 | -
MTAN: methylthioadenosine nucleosidase | 5-Methylthioadenosine + H2O → 5-Methylthio-D-ribose + Adenine | cytosol | 3.2.2.16 | SAG0212_RS118515 and SAG0212_RS118515 | -
P5CRyr: L-ProlineNADP+ 5-oxidoreductase | NADP+ + L-proline ⇌ 1-Pyrroline-5-carboxylate + 2 H+ + NADPH | cytosol | 1.5.1.2 | SAG0212_RS115180 or WP_001865901.1 | -
PRO1x: L-ProlineNAD+ 5-Oxidoreductase | NAD+ + L-proline → 1-Pyrroline-5-carboxylate + 2 H+ + NADH | cytosol | 1.5.1.2, 1.5.99.8 | SAG0212_RS115180 or WP_001865901.1 | -
SADH: Succinylarginine dihydrolase | 2 H2O + 2 H+ + N2-Succinyl-L-arginine → CO2 + 2 Ammonium + N2-Succinyl-L-ornithine | cytosol | 2.6.1.69 | SAG0212_RS119070 or WP_000194844.1 | -

Genes: SAG0212_RS111920, QOR44_RS01290, SAG0212_RS119665, QOR44_RS01285, tkt, WP_000141743.1, SAG0212_RS114230, SAG0212_RS120010, SAG0212_RS114235, SAG0212_RS119925, fsa, SAG0212_RS119070, WP_000194844.1, SAG0212_RS119345, WP_001074358.1, SAG0212_RS119055, arcC, SAG0212_RS111910, SAG0212_RS111465, SAG0212_RS112145, SAG0212_RS116920, QOR44_RS02875, WP_000542448.1, SAG0212_RS115995, 1105239.3.258.peg, SAG0212_RS118515, SAG0212_RS115180, WP_001865901.1